metacyc:phosphopantothenate biosynthesis I in Pseudomonas putida KT2440
Subsystem of Pseudomonas putida KT2440 merged with RP_model_1_4 (brsynth/rptools), a genome-scale metabolic model of Pseudomonas putida KT2440. It holds 3 reactions and 5 genes.

1. R742C559C, EC 1.1.1.169
   H(+) + NADPH + 2-dehydropantoate → NADP(+) + (R)-pantoate  (cytoplasm)
   Genes: Q88IK1_PSEPK or Q88KG5_PSEPK or Q88N64_PSEPK
   Rhea 16233, 16234; KEGG R02472; MetaNetX MNXR97779

2. R471967E1, EC 6.3.2.1
   beta-alanine + ATP + (R)-pantoate → H(+) + diphosphate + AMP + (R)-pantothenate  (cytoplasm)
   Genes: PANC_PSEPK
   Rhea 10912, 10913; KEGG R02473; MetaNetX MNXR102345

3. R8F756DED, EC 2.7.1.33
   ATP + (R)-pantothenate → H(+) + (R)-4'-phosphopantothenate + ADP  (cytoplasm)
   Genes: COAX_PSEPK
   Rhea 16373, 16374; KEGG R03018; MetaNetX MNXR103050

Genes: PANC_PSEPK, Q88IK1_PSEPK, Q88KG5_PSEPK, Q88N64_PSEPK, COAX_PSEPK